One subsystem of Lactobacillus johnsonii strain LJ0 (Tjmoutinho/Lactobacillus), a genome-scale metabolic model of Lactobacillus johnsonii: 7 reactions and 2 genes.
The model file names no subsystems; reactions are grouped by the subsystem or pathway that their identifiers have in BiGG, VMH, KEGG or MetaCyc, so a group may be only a fragment of its pathway.

reaction | equation | compartment | EC | gene rule | PMID
rxn04723 | H2O + NAD + 3-Methylsalicylaldehyde ⇌ NADH + 2 H+ + 3-Methylsalicylate | cytosol | 1.2.1.- | 33959_._304_._peg_._1269 | -
(2-naphthyl)methanol:NAD+ oxidoreductase | NAD + (2-Naphthyl)methanol ⇌ NADH + H+ + 2-Naphthaldehyde | cytosol | 1.1.1.1 | 33959_._304_._peg_._1254 | -
rxn04737 | H2O + NAD + 2-Naphthaldehyde ⇌ NADH + 2 H+ + 2-Naphthoic acid | cytosol | 1.2.1.- | 33959_._304_._peg_._1269 | -
salicylaldehyde:NAD+ oxidoreductase | H2O + NAD + Salicylaldehyde ⇌ NADH + 2 H+ + SALC | cytosol | 1.2.1.-, 1.2.1.65 | 33959_._304_._peg_._1269 | -
1-hydroxymethylnaphthalene:NAD+ oxidoreductase | NAD + 1-Naphthalenemethanol ⇌ NADH + H+ + 1-Naphthaldehyde | cytosol | 1.1.1.1 | 33959_._304_._peg_._1254 | -
rxn04727 | H2O + NAD + 1-Naphthaldehyde ⇌ NADH + 2 H+ + 1-Naphthoic acid | cytosol | 1.2.1.- | 33959_._304_._peg_._1269 | -
rxn04744 | H2O + NAD + 4-Hydroxymethylsalicylaldehyde ⇌ NADH + 2 H+ + 4-Hydroxymethylsalicylate | cytosol | 1.2.1.- | 33959_._304_._peg_._1269 | -

Genes: 33959_._304_._peg_._1269, 33959_._304_._peg_._1254

Subsystem: Naphthalene degradation